# Cardiolipin Biosynthesis CL(i-14:0/a-17:0/i-16:0/i-20:0) (SMP0061622, PW062574)

Organism: Homo sapiens
Category: Disease

## Summary
Cardiolipin (CL) is an important component of the inner mitochondrial membrane where it constitutes about 20% of the total lipid composition. It is essential for the optimal function of numerous enzymes that are involved in mitochondrial energy metabolism. (Wikipedia) Cardiolipin biosynthesis occurs mainly in the mitochondria, but there also exists an alternative synthesis route for CDP-diacylglycerol that takes place in the endoplasmic reticulum. This second route may supplement this pathway. All membrane-localized enzymes are coloured dark green in the image. First, dihydroxyacetone phosphate (or glycerone phosphate) from glycolysis is used by the cytosolic enzyme glycerol-3-phosphate dehydrogenase [NAD(+)] to synthesize sn-glycerol 3-phosphate. Second, the mitochondrial outer membrane enzyme glycerol-3-phosphate acyltransferase esterifies an acyl-group to the sn-1 position of sn-glycerol 3-phosphate to form 1-acyl-sn-glycerol 3-phosphate (lysophosphatidic acid or LPA). Third, the enzyme 1-acyl-sn-glycerol-3-phosphate acyltransferase converts LPA into phosphatidic acid (PA or 1,2-diacyl-sn-glycerol 3-phosphate) by esterifying an acyl-group to the sn-2 position of the glycerol backbone. PA is then transferred to the inner mitochondrial membrane to continue cardiolipin synthesis. Fourth, magnesium-dependent phosphatidate cytidylyltransferase catalyzes the conversion of PA into CDP-diacylglycerol. Fifth, CDP-diacylglycerol--glycerol-3-phosphate 3-phosphatidyltransferase synthesizes phosphatidylglycerophosphate (PGP). Sixth, phosphatidylglycerophosphatase and protein-tyrosine phosphatase dephosphorylates PGP to form phosphatidylglycerol (PG). Last, cardiolipin synthase catalyzes the synthesis of cardiolipin by transferring a phosphatidyl group from a second CDP-diacylglycerol to PG. It requires a divalent metal cation cofactor. Newly synthesized cardiolipins undergo remodeling, a process carried out by the enzyme tafazzin. A mutated tafazzin gene disrupts this post-synthetic remodeling and causes Barth syndrome (BTHS), an X-linked human disease (PMID: 16973164). BTHS patients seem to lack acyl specificity and consequently, many potential cardiolipin species can exist (PMID: 16226238).

## Proteins
Phosphatidate cytidylyltransferase 2 (CDS2, O95674); Cardiolipin synthase (CRLS1, Q9UJA2); CDP-diacylglycerol--glycerol-3-phosphate 3-phosphatidyltransferase, mitochondrial (PGS1, Q32NB8); Glycerol-3-phosphate acyltransferase 1, mitochondrial (GPAM, Q9HCL2); Glycerol-3-phosphate dehydrogenase [NAD(+)], cytoplasmic (GPD1, P21695); Phosphatidylglycerophosphatase and protein-tyrosine phosphatase 1 (PTPMT1, Q8WUK0); 1-acyl-sn-glycerol-3-phosphate acyltransferase epsilon (AGPAT5, Q9NUQ2)

## Metabolites
Anteisoheptadecanoyl-CoA; CDP-DG(i-14:0/a-17:0); CDP-DG(i-16:0/i-20:0); CL(i-14:0/a-17:0/i-16:0/i-20:0); Coenzyme A; Cytidine monophosphate; Cytidine triphosphate; Dihydroxyacetone phosphate; Glycerol 3-phosphate; Hydrogen Ion; Isotetradecanoyl-CoA; LPA(i-14:0/0:0); NAD; NADH; PA(i-14:0/a-17:0); PG(i-14:0/a-17:0); PGP(i-14:0/a-17:0); Phosphate; Pyrophosphate; Water

## Steps
1. NADH + Dihydroxyacetone phosphate + Hydrogen Ion => NAD + Glycerol 3-phosphate; catalyst: Glycerol-3-phosphate dehydrogenase [NAD(+)], cytoplasmic (GPD1)
2. Isotetradecanoyl-CoA + Glycerol 3-phosphate => Coenzyme A + LPA(i-14:0/0:0); catalyst: Glycerol-3-phosphate acyltransferase 1, mitochondrial (GPAM)
3. LPA(i-14:0/0:0) + Anteisoheptadecanoyl-CoA => Coenzyme A + PA(i-14:0/a-17:0); catalyst: 1-acyl-sn-glycerol-3-phosphate acyltransferase epsilon (AGPAT5)
4. PA(i-14:0/a-17:0) + Cytidine triphosphate => CDP-DG(i-14:0/a-17:0) + Pyrophosphate; catalyst: Phosphatidate cytidylyltransferase 2 (CDS2); EC 2.7.7.41
5. CDP-DG(i-14:0/a-17:0) + Glycerol 3-phosphate => Cytidine monophosphate + PGP(i-14:0/a-17:0); catalyst: CDP-diacylglycerol--glycerol-3-phosphate 3-phosphatidyltransferase, mitochondrial (PGS1); EC 2.7.8.5
6. Water + PGP(i-14:0/a-17:0) => PG(i-14:0/a-17:0) + Phosphate; catalyst: Phosphatidylglycerophosphatase and protein-tyrosine phosphatase 1 (PTPMT1)
7. PG(i-14:0/a-17:0) + CDP-DG(i-16:0/i-20:0) => Cytidine monophosphate + CL(i-14:0/a-17:0/i-16:0/i-20:0); catalyst: Cardiolipin synthase (CRLS1)

## Linked pathways
Glycolysis via Dihydroxyacetone phosphate

## References
PMID 16678169, PMID 21173190, PMID 22409430, PMID 18238778, PMID 16460752, PMID 24549054, PMID 7772607, PMID 14702039, PMID 17974005